De Novo Triacylglycerol Biosynthesis TG(22:0/22:6(4Z,7Z,10Z,13Z,16Z,19Z)/24:1(15Z)) (SMP0092301, PW093322)

Organism: Rattus norvegicus
Category: Metabolic

Summary
A triglyceride (TG, triacylglycerol, TAG, or triacylglyceride) is an ester derived from glycerol and three fatty acids. Triglycerides are the main constituents of body fat in humans and other animals, as well as vegetable fat. They are also present in the blood to enable the bidirectional transference of adipose fat and blood glucose from the liver, and are a major component of human skin oils (Wikipedia). De novo biosynthesis of triglycerides is also known as the phosphatidic acid pathway, and it is mainly associated with the liver and adipose tissue. All membrane-localized enzymes are coloured dark green in the image. First, dihydroxyacetone phosphate (or glycerone phosphate) from glycolysis is used by the cytosolic enzyme glycerol-3-phosphate dehydrogenase [NAD(+)] to synthesize sn-glycerol 3-phosphate. Second, the mitochondrial outer membrane enzyme glycerol-3-phosphate acyltransferase esterifies an acyl-group to the sn-1 position of sn-glycerol 3-phosphate to form 1-acyl-sn-glycerol 3-phosphate (lysophosphatidic acid or LPA). The next three steps are localized to the endoplasmic reticulum membrane. The enzyme 1-acyl-sn-glycerol-3-phosphate acyltransferase converts LPA into phosphatidic acid (1,2-diacyl-sn-glycerol 3-phosphate) by esterifying an acyl-group to the sn-2 position of the glycerol backbone. Next, magnesium-dependent phosphatidate phosphatase catalyzes the conversion of phosphatidic acid into diacylglycerol. Last, the enzyme diacylglycerol O-acyltransferase synthesizes triacylglycerol from diacylglycerol and a fatty acyl-CoA.

Steps
1. NADH + Dihydroxyacetone phosphate + Hydrogen Ion => NAD + Glycerol 3-phosphate; catalysed by Glycerol-3-phosphate dehydrogenase [NAD(+)], cytoplasmic (Gpd1l)
2. Docosanoyl-CoA + Glycerol 3-phosphate => Coenzyme A + LPA(22:0/0:0); catalysed by Glycerol-3-phosphate acyltransferase 2, mitochondrial (Gpat2)
3. Transport: LPA(22:0/0:0) [Mitochondrial Outer Membrane] => LPA(22:0/0:0) [Endoplasmic Reticulum Membrane]
4. Docosahexaenoyl-CoA + LPA(22:0/0:0) => Coenzyme A + PA(22:0/22:6(4Z,7Z,10Z,13Z,16Z,19Z)); catalysed by 1-acylglycerol-3-phosphate O-acyltransferase 1
5. Water + PA(22:0/22:6(4Z,7Z,10Z,13Z,16Z,19Z)) => DG(22:0/22:6(4Z,7Z,10Z,13Z,16Z,19Z)/0:0) + Phosphate; catalysed by Lipin 2
6. Nervonoyl-CoA + DG(22:0/22:6(4Z,7Z,10Z,13Z,16Z,19Z)/0:0) => Coenzyme A + TG(22:0/22:6(4Z,7Z,10Z,13Z,16Z,19Z)/24:1(15Z)); catalysed by Diacylglycerol O-acyltransferase (Dgat1)

Linked pathways
Glycolysis via Dihydroxyacetone phosphate

Proteins
Glycerol-3-phosphate dehydrogenase [NAD(+)] (Gpd1l, D3ZAP9); Glycerol-3-phosphate acyltransferase 2, mitochondrial (Gpat2, D3ZI76); 1-acylglycerol-3-phosphate O-acyltransferase 1; Lipin 2; Diacylglycerol O-acyltransferase 1 (Dgat1, Q9ERM3)

Metabolites
Coenzyme A; DG(22:0/22:6(4Z,7Z,10Z,13Z,16Z,19Z)/0:0); Dihydroxyacetone phosphate; Docosahexaenoyl-CoA; Docosanoyl-CoA; Glycerol 3-phosphate; Hydrogen Ion; LPA(22:0/0:0); NAD; NADH; Nervonoyl-CoA; PA(22:0/22:6(4Z,7Z,10Z,13Z,16Z,19Z)); Phosphate; TG(22:0/22:6(4Z,7Z,10Z,13Z,16Z,19Z)/24:1(15Z)); Water